A KEGG organism pathway
Organism: Klebsiella pneumoniae subsp. pneumoniae HS11286 (Prokaryotes > Bacteria > Enterobacteria > Klebsiella)
Genes are placed on KEGG's reference pathway by orthology. The organism may not use every step.

Genes
KPHS_33350: long-chain-fatty-acid--CoA ligase [K01897; EC 6.2.1.3]
KPHS_02150: NADH pyrophosphatase [K03426; EC 3.6.1.22]
KPHS_20210: isocitrate dehydrogenase [K00031; EC 1.1.1.42]
KPHS_21360: hydroperoxidase II [K03781; EC 1.11.1.6]
KPHS_29660: superoxide dismutase [K04565; EC 1.15.1.1]
KPHS_00690: superoxide dismutase [K04564; EC 1.15.1.1]
KPHS_29760: superoxide dismutase [K04564; EC 1.15.1.1]

Name of this pathway: Peroxisome - Klebsiella pneumoniae subsp. pneumoniae HS11286
KEGG pathway kpm04146
Class: Cellular Processes > Transport and catabolism
